Peroxisome - Clavibacter michiganensis subsp. insidiosus
KEGG pathway cmh04146
Organism: Clavibacter michiganensis subsp. insidiosus (Prokaryotes > Bacteria > Actinomycetota > Clavibacter)
Genes are placed on KEGG's reference pathway by orthology. The organism may not use every step.
Class: Cellular Processes > Transport and catabolism

[Genes]
- VO01_12310: acyl-CoA dehydrogenase [K00232; EC 1.3.3.6]
- VO01_06170: long-chain fatty acid--CoA ligase [K01897; EC 6.2.1.3]
- VO01_06190: long-chain fatty acid--CoA ligase [K01897; EC 6.2.1.3]
- VO01_08665: long-chain fatty acid--CoA ligase [K01897; EC 6.2.1.3]
- VO01_11245: AMP-dependent synthetase [K01897; EC 6.2.1.3]
- VO01_04915: NADH pyrophosphatase [K03426; EC 3.6.1.22]
- VO01_13035: isocitrate dehydrogenase [K00031; EC 1.1.1.42]
- VO01_03450: catalase [K03781; EC 1.11.1.6]
- VO01_07960: superoxide dismutase [K04564; EC 1.15.1.1]
